Fatty acid synthesis in Staphylococcus aureus M1544
Subsystem of AGORA2 Staphylococcus aureus M1544, a genome-scale metabolic model of Staphylococcus aureus M1544, version 2.01. It holds 124 reactions and 11 genes.

- 2-methylpropionyl-ACP,isobutyryl-ACP + H+ + Malonyl-[acyl-carrier protein] → 4-methyl-3-oxo-pentanoyl-ACP + acyl carrier protein + CO2 in the cytosol. 2-methylpropionyl-ACPmalonyl-[acyl-carrier-protein] C-acyltransferase (decarboxylating) (EC 2.3.1.41), encoded by UEK_RS11185 and UEK_RS11190.
- 4-methyl-3-oxo-pentanoyl-ACP + H+ + NADPH ⇌ 4-methyl-3-hydroxy-pentanoyl-ACP + NADP+ in the cytosol. 4-methyl-3-oxo-pentanoyl-ACPNADP+ oxidoreductase (EC 1.1.1.100), encoded by UEK_RS12910.
- 3-methylbutanoyl-ACP,isovaleryl-ACP + H+ + Malonyl-[acyl-carrier protein] → 5-methyl-3-oxo-hexanoyl-ACP + acyl carrier protein + CO2 in the cytosol. 3-methylbutanoyl-ACPmalonyl-[acyl-carrier-protein] C-acyltransferase (decarboxylating) (EC 2.3.1.41), encoded by UEK_RS11190 and UEK_RS11185.
- 5-methyl-3-oxo-hexanoyl-ACP + H+ + NADPH ⇌ 5-methyl-3-hydroxy-hexanoyl-ACP + NADP+ in the cytosol. 5-methyl-3-oxo-hexanoyl-ACPNADP+ oxidoreductase (EC 1.1.1.100), encoded by UEK_RS12910.
- 5-methyl-3-hydroxy-hexanoyl-ACP → 5-methyl-trans-hex-2-enoyl-ACP + H2O in the cytosol. 5-methyl-3-hydroxy-hexanoyl-ACP hydro-lyase (EC 4.2.1.59), no gene assigned.
- 5-methyl-trans-hex-2-enoyl-ACP + H+ + NADH → 5-methyl-hexanoyl-ACP + NAD+ in the cytosol. 5-methyl-trans-hex-2-enoyl-ACPNAD+ oxidoreductase (A-specific) (EC 1.3.1.9), encoded by UEK_RS11320.
- 5-methyl-hexanoyl-ACP + H+ + Malonyl-[acyl-carrier protein] → 7-methyl-3-oxo-octanoyl-ACP + acyl carrier protein + CO2 in the cytosol. 5-methyl-hexanoyl-ACPmalonyl-[acyl-carrier-protein] C-acyltransferase (decarboxylating) (EC 2.3.1.41), encoded by UEK_RS11190 and UEK_RS11185.
- 7-methyl-3-oxo-octanoyl-ACP + H+ + NADPH ⇌ 7-methyl-3-hydroxy-octanoyl-ACP + NADP+ in the cytosol. 7-methyl-3-oxo-octanoyl-ACPNADP+ oxidoreductase (EC 1.1.1.100), encoded by UEK_RS12910.
- 7-methyl-3-hydroxy-octanoyl-ACP → 7-methyl-trans-oct-2-enoyl-ACP + H2O in the cytosol. 7-methyl-3-hydroxy-octanoyl-ACP hydro-lyase (EC 4.2.1.59), no gene assigned.
- 7-methyl-trans-oct-2-enoyl-ACP + H+ + NADH → 7-methyl-octanoyl-ACP + NAD+ in the cytosol. 7-methyl-trans-oct-2-enoyl-ACPNAD+ oxidoreductase (A-specific) (EC 1.3.1.9), encoded by UEK_RS11320.
- 7-methyl-octanoyl-ACP + H+ + Malonyl-[acyl-carrier protein] → 9-methyl-3-oxo-decanoyl-ACP + acyl carrier protein + CO2 in the cytosol. 7-methyl-octanoyl-ACPmalonyl-[acyl-carrier-protein] C-acyltransferase (decarboxylating) (EC 2.3.1.41), encoded by UEK_RS11190 and UEK_RS11185.
- 9-methyl-3-oxo-decanoyl-ACP + H+ + NADPH ⇌ 9-methyl-3-hydroxy-decanoyl-ACP + NADP+ in the cytosol. 9-methyl-3-oxo-decanoyl-ACPNADP+ oxidoreductase (EC 1.1.1.100), encoded by UEK_RS12910.
- 9-methyl-3-hydroxy-decanoyl-ACP → 9-methyl-trans-dec-2-enoyl-ACP + H2O in the cytosol. 9-methyl-3-hydroxy-decanoyl-ACP hydro-lyase (EC 4.2.1.59), no gene assigned.
- 9-methyl-trans-dec-2-enoyl-ACP + H+ + NADH → 9-methyl-decanoyl-ACP + NAD+ in the cytosol. 9-methyl-trans-dec-2-enoyl-ACPNAD+ oxidoreductase (A-specific) (EC 1.3.1.9), encoded by UEK_RS11320.
- 9-methyl-decanoyl-ACP + H+ + Malonyl-[acyl-carrier protein] → 11-methyl-3-oxo-dodecanoyl-ACP + acyl carrier protein + CO2 in the cytosol. 9-methyl-decanoyl-ACPmalonyl-[acyl-carrier-protein] C-acyltransferase (decarboxylating) (EC 2.3.1.41), encoded by UEK_RS11190 and UEK_RS11185.
- 11-methyl-3-oxo-dodecanoyl-ACP + H+ + NADPH ⇌ 11-methyl-3-hydroxy-dodecanoyl-ACP + NADP+ in the cytosol. 11-methyl-3-oxo-dodecanoyl-ACPNADP+ oxidoreductase (EC 1.1.1.100), encoded by UEK_RS12910.
- 11-methyl-3-hydroxy-dodecanoyl-ACP → 11-methyl-trans-dodec-2-enoyl-ACP + H2O in the cytosol. 11-methyl-3-hydroxy-dodecanoyl-ACP hydro-lyase (EC 4.2.1.59), no gene assigned.
- 11-methyl-trans-dodec-2-enoyl-ACP + H+ + NADH → 11-methyl-dodecanoyl-ACP + NAD+ in the cytosol. 11-methyl-trans-dodec-2-enoyl-ACPNAD+ oxidoreductase (A-specific) (EC 1.3.1.9), encoded by UEK_RS11320.
- 11-methyl-dodecanoyl-ACP + H+ + Malonyl-[acyl-carrier protein] → 13-methyl-3-oxo-tetra-decanoyl-ACP + acyl carrier protein + CO2 in the cytosol. 11-methyl-dodecanoyl-ACPmalonyl-[acyl-carrier-protein] C-acyltransferase (decarboxylating) (EC 2.3.1.41), encoded by UEK_RS11190 and UEK_RS11185.
- 13-methyl-3-oxo-tetra-decanoyl-ACP + H+ + NADPH ⇌ 13-methyl-3-hydroxy-tetra-decanoyl-ACP + NADP+ in the cytosol. 13-methyl-3-oxo-tetra-decanoyl-ACPNADP+ oxidoreductase (EC 1.1.1.100), encoded by UEK_RS12910.
- 13-methyl-3-hydroxy-tetra-decanoyl-ACP → 13-methyl-trans-tetra-dec-2-enoyl-ACP + H2O in the cytosol. 13-methyl-3-hydroxy-tetra-decanoyl-ACP hydro-lyase (EC 4.2.1.59), no gene assigned.
- 13-methyl-trans-tetra-dec-2-enoyl-ACP + H+ + NADH → 13-methyl-tetra-decanoyl-ACP + NAD+ in the cytosol. 13-methyl-trans-tetra-dec-2-enoyl-ACPNAD+ oxidoreductase (A-specific) (EC 1.3.1.9), encoded by UEK_RS11320.
- 13-methyl-tetra-decanoyl-ACP + H+ + Malonyl-[acyl-carrier protein] → 15-methyl-3-oxo-hexa-decanoyl-ACP + acyl carrier protein + CO2 in the cytosol. 13-methyl-tetra-decanoyl-ACPmalonyl-[acyl-carrier-protein] C-acyltransferase (decarboxylating) (EC 2.3.1.41), encoded by UEK_RS11190 and UEK_RS11185.
- 15-methyl-3-oxo-hexa-decanoyl-ACP + H+ + NADPH ⇌ 15-methyl-3-hydroxy-hexa-decanoyl-ACP + NADP+ in the cytosol. 15-methyl-3-oxo-hexa-decanoyl-ACPNADP+ oxidoreductase (EC 1.1.1.100), encoded by UEK_RS12910.
- 15-methyl-3-hydroxy-hexa-decanoyl-ACP → 15-methyl-trans-hexa-dec-2-enoyl-ACP + H2O in the cytosol. 15-methyl-3-hydroxy-hexa-decanoyl-ACP hydro-lyase (EC 4.2.1.59), no gene assigned.
- 15-methyl-trans-hexa-dec-2-enoyl-ACP + H+ + NADH → 15-methyl-hexa-decanoyl-ACP + NAD+ in the cytosol. 15-methyl-trans-hexa-dec-2-enoyl-ACPNAD+ oxidoreductase (A-specific) (EC 1.3.1.9), encoded by UEK_RS11320.
- 2-methylbutanoyl-ACP,2-methylbutyryl-ACP + H+ + Malonyl-[acyl-carrier protein] → 4-methyl-3-oxo-hexanoyl-ACP + acyl carrier protein + CO2 in the cytosol. 4-methyl-3-oxo-hexanoyl-ACPmalonyl-[acyl-carrier-protein] C-acyltransferase (decarboxylating) (EC 2.3.1.41), encoded by UEK_RS11190 and UEK_RS11185.
- 4-methyl-3-oxo-hexanoyl-ACP + H+ + NADPH ⇌ 4-methyl-3-hydroxy-hexanoyl-ACP + NADP+ in the cytosol. 4-methyl-3-oxo-hexanoyl-ACPNADP+ oxidoreductase (EC 1.1.1.100), encoded by UEK_RS12910.
- 4-methyl-3-hydroxy-hexanoyl-ACP → 4-methyl-trans-hex-2-enoyl-ACP + H2O in the cytosol. 4-methyl-3-hydroxy-hexanoyl-ACP hydro-lyase (EC 4.2.1.59), no gene assigned.
- 4-methyl-trans-hex-2-enoyl-ACP + H+ + NADH → 4-methyl-hexanoyl-ACP + NAD+ in the cytosol. 4-methyl-trans-hex-2-enoyl-ACPNAD+ oxidoreductase (A-specific) (EC 1.3.1.9), encoded by UEK_RS11320.
- 4-methyl-hexanoyl-ACP + H+ + Malonyl-[acyl-carrier protein] → 6-methyl-3-oxo-octanoyl-ACP + acyl carrier protein + CO2 in the cytosol. 4-methyl-hexanoyl-ACPmalonyl-[acyl-carrier-protein] C-acyltransferase (decarboxylating) (EC 2.3.1.41), encoded by UEK_RS11185 and UEK_RS11190.
- 6-methyl-3-oxo-octanoyl-ACP + H+ + NADPH ⇌ 6-methyl-3-hydroxy-octanoyl-ACP + NADP+ in the cytosol. 6-methyl-3-oxo-octanoyl-ACPNADP+ oxidoreductase (EC 1.1.1.100), encoded by UEK_RS12910.
- 6-methyl-3-hydroxy-octanoyl-ACP → 6-methyl-trans-oct-2-enoyl-ACP + H2O in the cytosol. 6-methyl-3-hydroxy-octanoyl-ACP hydro-lyase (EC 4.2.1.59), no gene assigned.
- 6-methyl-trans-oct-2-enoyl-ACP + H+ + NADH → 6-methyl-octanoyl-ACP + NAD+ in the cytosol. 6-methyl-trans-oct-2-enoyl-ACPNAD+ oxidoreductase (A-specific) (EC 1.3.1.9), encoded by UEK_RS11320.
- 6-methyl-octanoyl-ACP + H+ + Malonyl-[acyl-carrier protein] → 8-methyl-3-oxo-decanoyl-ACP + acyl carrier protein + CO2 in the cytosol. 6-methyl-octanoyl-ACPmalonyl-[acyl-carrier-protein] C-acyltransferase (decarboxylating) (EC 2.3.1.41), encoded by UEK_RS11190 and UEK_RS11185.
- 8-methyl-3-oxo-decanoyl-ACP + H+ + NADPH ⇌ 8-methyl-3-hydroxy-decanoyl-ACP + NADP+ in the cytosol. 8-methyl-3-oxo-decanoyl-ACPNADP+ oxidoreductase (EC 1.1.1.100), encoded by UEK_RS12910.
- 8-methyl-3-hydroxy-decanoyl-ACP → 8-methyl-trans-dec-2-enoyl-ACP + H2O in the cytosol. 8-methyl-3-hydroxy-decanoyl-ACP hydro-lyase (EC 4.2.1.59), no gene assigned.
- 8-methyl-trans-dec-2-enoyl-ACP + H+ + NADH → 8-methyl-decanoyl-ACP + NAD+ in the cytosol. 8-methyl-trans-dec-2-enoyl-ACPNAD+ oxidoreductase (A-specific) (EC 1.3.1.9), encoded by UEK_RS11320.
- 8-methyl-decanoyl-ACP + H+ + Malonyl-[acyl-carrier protein] → 10-methyl-3-oxo-dodecanoyl-ACP + acyl carrier protein + CO2 in the cytosol. 8-methyl-decanoyl-ACPmalonyl-[acyl-carrier-protein] C-acyltransferase (decarboxylating) (EC 2.3.1.41), encoded by UEK_RS11190 and UEK_RS11185.
- 10-methyl-3-oxo-dodecanoyl-ACP + H+ + NADPH ⇌ 10-methyl-3-hydroxy-dodecanoyl-ACP + NADP+ in the cytosol. 10-methyl-3-oxo-dodecanoyl-ACPNADP+ oxidoreductase (EC 1.1.1.100), encoded by UEK_RS12910.
- 10-methyl-3-hydroxy-dodecanoyl-ACP → 10-methyl-trans-dodec-2-enoyl-ACP + H2O in the cytosol. 10-methyl-3-hydroxy-dodecanoyl-ACP hydro-lyase (EC 4.2.1.59), no gene assigned.
- 10-methyl-trans-dodec-2-enoyl-ACP + H+ + NADH → 10-methyl-dodecanoyl-ACP + NAD+ in the cytosol. 10-methyl-trans-dodec-2-enoyl-ACPNAD+ oxidoreductase (A-specific) (EC 1.3.1.9), encoded by UEK_RS11320.
- 10-methyl-dodecanoyl-ACP + H+ + Malonyl-[acyl-carrier protein] → 12-methyl-3-oxo-tetra-decanoyl-ACP + acyl carrier protein + CO2 in the cytosol. 10-methyl-dodecanoyl-ACPmalonyl-[acyl-carrier-protein] C-acyltransferase (decarboxylating) (EC 2.3.1.41), encoded by UEK_RS11185 and UEK_RS11190.
- 12-methyl-3-oxo-tetra-decanoyl-ACP + H+ + NADPH ⇌ 12-methyl-3-hydroxy-tetra-decanoyl-ACP + NADP+ in the cytosol. 12-methyl-3-oxo-tetra-decanoyl-ACPNADP+ oxidoreductase (EC 1.1.1.100), encoded by UEK_RS12910.
- 12-methyl-3-hydroxy-tetra-decanoyl-ACP → 12-methyl-trans-tetra-dec-2-enoyl-ACP + H2O in the cytosol. 12-methyl-3-hydroxy-tetra-decanoyl-ACP hydro-lyase (EC 4.2.1.59), no gene assigned.
- 12-methyl-trans-tetra-dec-2-enoyl-ACP + H+ + NADH → 12-methyl-tetra-decanoyl-ACP + NAD+ in the cytosol. 12-methyl-trans-tetra-dec-2-enoyl-ACPNAD+ oxidoreductase (A-specific) (EC 1.3.1.9), encoded by UEK_RS11320.
- 12-methyl-tetra-decanoyl-ACP + H+ + Malonyl-[acyl-carrier protein] → 14-methyl-3-oxo-hexa-decanoyl-ACP + acyl carrier protein + CO2 in the cytosol. 12-methyl-tetra-decanoyl-ACPmalonyl-[acyl-carrier-protein] C-acyltransferase (decarboxylating) (EC 2.3.1.41), encoded by UEK_RS11190 and UEK_RS11185.
- 14-methyl-3-oxo-hexa-decanoyl-ACP + H+ + NADPH ⇌ 14-methyl-3-hydroxy-hexa-decanoyl-ACP + NADP+ in the cytosol. 14-methyl-3-oxo-hexa-decanoyl-ACPNADP+ oxidoreductase (EC 1.1.1.100), encoded by UEK_RS12910.
- 14-methyl-3-hydroxy-hexa-decanoyl-ACP → 14-methyl-trans-hexa-dec-2-enoyl-ACP + H2O in the cytosol. 14-methyl-3-hydroxy-hexa-decanoyl-ACP hydro-lyase (EC 4.2.1.59), no gene assigned.
- 14-methyl-trans-hexa-dec-2-enoyl-ACP + H+ + NADH → 14-methyl-hexa-decanoyl-ACP + NAD+ in the cytosol. 14-methyl-trans-hexa-dec-2-enoyl-ACPNAD+ oxidoreductase (A-specific) (EC 1.3.1.9), encoded by UEK_RS11320.
- H+ + NADH + trans-Oct-2-enoyl-CoA → NAD+ + Octanoyl-CoA (n-C8:0CoA) in the cytosol. acyl-CoA dehydrogenase (octanoyl-CoA), reversed (EC 1.3.8.7, 1.3.8.8), encoded by UEK_RS03835 or UEK_RS07075.
- trans-Dec-2-enoyl-CoA + H+ + NADH → Decanoyl-CoA (n-C10:0CoA) + NAD+ in the cytosol. acyl-CoA dehydrogenase (decanoyl-CoA), reversed (EC 1.3.8.7, 1.3.8.8), encoded by UEK_RS07075 or UEK_RS03835.
- trans-Dodec-2-enoyl-CoA + H+ + NADH → Dodecanoyl-CoA (n-C12:0CoA) + NAD+ in the cytosol. acyl-CoA dehydrogenase (dodecanoyl-CoA), reversed (EC 1.3.8.7, 1.3.8.8), encoded by UEK_RS07075 or UEK_RS03835.
- H+ + NADH + trans-Tetradec-2-enoyl-CoA → NAD+ + Tetradecanoyl-CoA (n-C14:0CoA) in the cytosol. acyl-CoA dehydrogenase (tetradecanoyl-CoA), reversed (EC 1.3.8.7, 1.3.8.8), encoded by UEK_RS03835 or UEK_RS07075.
- H+ + trans-Hexadec-2-enoyl-CoA + NADH → NAD+ + Palmitoyl-CoA (n-C16:0CoA) in the cytosol. acyl-CoA dehydrogenase (hexadecanoyl-CoA), irreversible (EC 1.3.8.7, 1.3.8.8), encoded by UEK_RS03835 or UEK_RS07075.
- 10-methyl-trans-undec-2-enoyl-ACP + H+ + NADH → 10-methyl-undecanoyl-ACP + NAD+ in the cytosol. 10-methyl-trans-undec-2-enoyl-ACPNAD+ oxidoreductase (A-specific) (EC 1.3.1.9), encoded by UEK_RS11320.
- 10-methyl-undecanoyl-ACP + H+ + Malonyl-[acyl-carrier protein] → 12-methyl-3-oxo-tridecanoyl-ACP + acyl carrier protein + CO2 in the cytosol. 10-methyl-undecanoyl-ACPmalonyl-[acyl-carrier-protein] C-acyltransferase (decarboxylating) (EC 2.3.1.41), encoded by UEK_RS11190 and UEK_RS11185.
- 12-methyl-3-oxo-tridecanoyl-ACP + H+ + NADPH ⇌ 12-methyl-3-hydroxy-tridecanoyl-ACP + NADP+ in the cytosol. 12-methyl-3-oxo-tridecanoyl-ACPNADP+ oxidoreductase (EC 1.1.1.100), encoded by UEK_RS12910.
- 12-methyl-trans-tridec-2-enoyl-ACP + H+ + NADH → 12-methyl-tridecanoyl-ACP + NAD+ in the cytosol. 12-methyl-trans-tridec-2-enoyl-ACPNAD+ oxidoreductase (A-specific) (EC 1.3.1.9), encoded by UEK_RS11320.
- 12-methyl-tridecanoyl-ACP + H+ + Malonyl-[acyl-carrier protein] → 14-methyl-3-oxo-pentadecanoyl-ACP + acyl carrier protein + CO2 in the cytosol. 12-methyl-tridecanoyl-ACPmalonyl-[acyl-carrier-protein] C-acyltransferase (decarboxylating) (EC 2.3.1.41), encoded by UEK_RS11190 and UEK_RS11185.
- 14-methyl-3-oxo-pentadecanoyl-ACP + H+ + NADPH ⇌ 14-methyl-3-hydroxy-pentadecanoyl-ACP + NADP+ in the cytosol. 14-methyl-3-oxo-pentadecanoyl-ACPNADP+ oxidoreductase (EC 1.1.1.100), encoded by UEK_RS12910.
- 14-methyl-trans-pentadec-2-enoyl-ACP + H+ + NADH → 14-methyl-pentadecanoyl-ACP + NAD+ in the cytosol. 14-methyl-trans-pentadec-2-enoyl-ACPNAD+ oxidoreductase (A-specific) (EC 1.3.1.9), encoded by UEK_RS11320.
- 4-methyl-trans-pent-2-enoyl-ACP + H+ + NADH → 4-methyl-pentanoyl-ACP + NAD+ in the cytosol. 4-methyl-trans-pent-2-enoyl-ACPNAD+ oxidoreductase (A-specific) (EC 1.3.1.9), encoded by UEK_RS11320.
- 4-methyl-pentanoyl-ACP + H+ + Malonyl-[acyl-carrier protein] → 6-methyl-3-oxo-heptanoyl-ACP + acyl carrier protein + CO2 in the cytosol. 4-methyl-pentanoyl-ACPmalonyl-[acyl-carrier-protein] C-acyltransferase (decarboxylating) (EC 2.3.1.41), encoded by UEK_RS11190 and UEK_RS11185.
- 6-methyl-3-oxo-heptanoyl-ACP + H+ + NADPH ⇌ 6-methyl-3-hydroxy-heptanoyl-ACP + NADP+ in the cytosol. 6-methyl-3-oxo-heptanoyl-ACPNADP+ oxidoreductase (EC 1.1.1.100), encoded by UEK_RS12910.
- 6-methyl-trans-hept-2-enoyl-ACP + H+ + NADH → 6-methyl-heptanoyl-ACP + NAD+ in the cytosol. 6-methyl-trans-hept-2-enoyl-ACPNAD+ oxidoreductase (A-specific) (EC 1.3.1.9), encoded by UEK_RS11320.
- 6-methyl-heptanoyl-ACP + H+ + Malonyl-[acyl-carrier protein] → 8-methyl-3-oxo-nonanoyl-ACP + acyl carrier protein + CO2 in the cytosol. 6-methyl-heptanoyl-ACPmalonyl-[acyl-carrier-protein] C-acyltransferase (decarboxylating) (EC 2.3.1.41), encoded by UEK_RS11190 and UEK_RS11185.
- 8-methyl-3-oxo-nonanoyl-ACP + H+ + NADPH ⇌ 8-methyl-3-hydroxy-nonanoyl-ACP + NADP+ in the cytosol. 8-methyl-3-oxo-nonanoyl-ACPNADP+ oxidoreductase (EC 1.1.1.100), encoded by UEK_RS12910.
- 8-methyl-trans-non-2-enoyl-ACP + H+ + NADH → 8-methyl-nonanoyl-ACP + NAD+ in the cytosol. 8-methyl-trans-non-2-enoyl-ACPNAD+ oxidoreductase (A-specific) (EC 1.3.1.9), encoded by UEK_RS11320.
- 8-methyl-nonanoyl-ACP + H+ + Malonyl-[acyl-carrier protein] → 10-methyl-3-oxo-undecanoyl-ACP + acyl carrier protein + CO2 in the cytosol. 8-methyl-nonanoyl-ACPmalonyl-[acyl-carrier-protein] C-acyltransferase (decarboxylating) (EC 2.3.1.41), encoded by UEK_RS11190 and UEK_RS11185.
- 10-methyl-3-oxo-undecanoyl-ACP + H+ + NADPH ⇌ 10-methyl-3-hydroxy-undecanoyl-ACP + NADP+ in the cytosol. 10-methyl-3-oxo-undecanoyl-ACPNADP+ oxidoreductase (EC 1.1.1.100), encoded by UEK_RS12910.
- 2-methylcrotonoyl-CoA(4-) + H2O ⇌ (2S,3S)-3-hydroxy-2-methylbutanoyl-CoA(4-) in the cytosol. 2-Methylprop-2-enoyl-CoA (2-Methylbut-2-enoyl-CoA) (EC 4.2.1.17), encoded by UEK_RS07370.
- (2S,3S)-3-hydroxy-2-methylbutanoyl-CoA(4-) + NAD+ ⇌ 2-methylacetoacetyl-CoA(4-) + H+ + NADH in the cytosol. 3-hydroxyacyl-CoA dehydrogenase (2-Methylacetoacetyl-CoA) (EC 1.1.1.35), encoded by UEK_RS07370 and (UEK_RS04160 or UEK_RS07370).
- ATP + CoA + tetradecanoate (n-C14:0) → AMP + Diphosphate + Tetradecanoyl-CoA (n-C14:0CoA) in the cytosol. Fatty-Acid- Coenzyme A Ligase (Tetradecanoate) (EC 6.2.1.3), encoded by UEK_RS07095 or UEK_RS07380 or UEK_RS09160.
- ATP + CoA + Hexadecanoate (n-C16:0) → AMP + Palmitoyl-CoA (n-C16:0CoA) + Diphosphate in the cytosol. C160 Fatty Acid Activation (EC 6.2.1.3), encoded by UEK_RS09160 or UEK_RS07095 or UEK_RS07380.
- ATP + CoA + Hexadecenoate (n-C16:1) ⇌ AMP + Hexadecenoyl-CoA (n-C16:1CoA) + Diphosphate in the cytosol. Fatty-Acid- Coenzyme A Ligase (Hexadecenoate), encoded by UEK_RS09160 or UEK_RS07380 or UEK_RS07095.
- ATP + CoA + octadecanoate (n-C18:0) → AMP + Diphosphate + Stearoyl-CoA (n-C18:0CoA) in the cytosol. C180 Fatty Acid Activation (EC 6.2.1.3), encoded by UEK_RS09160 or UEK_RS07095 or UEK_RS07380.
- ATP + CoA + octadecenoate (n-C18:1) → AMP + Octadecenoyl-CoA (n-C18:1CoA) + Diphosphate in the cytosol. C181 Fatty Acid Activation (EC 6.2.1.3), encoded by UEK_RS09160 or UEK_RS07380 or UEK_RS07095.
- ATP + CoA + Fatty acid (Anteiso-C15:0) ⇌ fa4coa,Anteiso-C15:0 CoA Anteisopentadecanoyl-CoA + AMP + Diphosphate in the cytosol. fatty-acid--CoA ligase (ANTEISO15) (EC 6.2.1.3), encoded by UEK_RS07095 or UEK_RS07380 or UEK_RS09160.
- ATP + CoA + Fatty acid (Anteiso-C17:0) ⇌ fa12coa,Anteiso-C17:0 CoA Anteisoheptadecanoyl-CoA + AMP + Diphosphate in the cytosol. fatty-acid--CoA ligase (ANTEISO17) (EC 6.2.1.3), encoded by UEK_RS07095 or UEK_RS07380 or UEK_RS09160.
- ATP + CoA + Fatty acid (Iso-C14:0) ⇌ AMP + fa1coa,Iso-C14:0 CoA Isotetradecanoyl-CoA + Diphosphate in the cytosol. fatty-acid--CoA ligase (ISO14) (EC 6.2.1.3), encoded by UEK_RS07095 or UEK_RS07380 or UEK_RS09160.
- ATP + CoA + Fatty acid (Iso-C15:0) ⇌ AMP + fa3coa,Iso-C15:0 CoA Isopentadecanoyl-CoA + Diphosphate in the cytosol. fatty-acid--CoA ligase (ISO15) (EC 6.2.1.3), encoded by UEK_RS09160 or UEK_RS07095 or UEK_RS07380.
- ATP + CoA + Fatty acid (iso-C16:0) ⇌ AMP + fa6coa,Iso-C16:0 CoA Isohexadecanoyl-CoA + Diphosphate in the cytosol. fatty-acid--CoA ligase (ISO16) (EC 6.2.1.3), encoded by UEK_RS07380 or UEK_RS07095 or UEK_RS09160.
- ATP + CoA + Fatty acid (Iso-C17:0) ⇌ AMP + fa11coa, Iso-C17:0 CoA Isoheptadecanoyl-CoA + Diphosphate in the cytosol. fatty-acid--CoA ligase (ISO17) (EC 6.2.1.3), encoded by UEK_RS09160 or UEK_RS07380 or UEK_RS07095.
- Acetoacetyl-CoA + H+ + NADH ⇌ (S)-3-hydroxybutanoyl-CoA(4-) + NAD+ in the cytosol. 3-hydroxyacyl-CoA dehydrogenase (acetoacetyl-CoA) (EC 1.1.1.35), encoded by (UEK_RS07370 or UEK_RS04160) and UEK_RS07370.
- 3-Oxohexanoyl-CoA + H+ + NADH ⇌ (S)-3-Hydroxyhexanoyl-CoA + NAD+ in the cytosol. 3-hydroxyacyl-CoA dehydrogenase (3-oxohexanoyl-CoA) (EC 1.1.1.35), encoded by UEK_RS07370 and (UEK_RS04160 or UEK_RS07370).
- 3-Oxooctanoyl-CoA + H+ + NADH ⇌ (S)-3-Hydroxyoctanoyl-CoA + NAD+ in the cytosol. 3-hydroxyacyl-CoA dehydrogenase (3-oxooctanoyl-CoA) (EC 1.1.1.35), encoded by (UEK_RS04160 or UEK_RS07370) and UEK_RS07370.
- 3-Oxodecanoyl-CoA + H+ + NADH ⇌ (S)-3-Hydroxydecanoyl-CoA + NAD+ in the cytosol. 3-hydroxyacyl-CoA dehydrogenase (3-oxodecanoyl-CoA) (EC 1.1.1.35), encoded by UEK_RS07370 and (UEK_RS07370 or UEK_RS04160).
- 3-Oxododecanoyl-CoA + H+ + NADH ⇌ (S)-3-Hydroxydodecanoyl-CoA + NAD+ in the cytosol. 3-hydroxyacyl-CoA dehydrogenase (3-oxododecanoyl-CoA) (EC 1.1.1.35), encoded by UEK_RS07370 and (UEK_RS07370 or UEK_RS04160).
- 3-Oxotetradecanoyl-CoA + H+ + NADH ⇌ (S)-3-Hydroxytetradecanoyl-CoA + NAD+ in the cytosol. 3-hydroxyacyl-CoA dehydrogenase (3-oxotetradecanoyl-CoA) (EC 1.1.1.35), encoded by (UEK_RS07370 or UEK_RS04160) and UEK_RS07370.
- 3-oxopalmitoyl-CoA(4-) + H+ + NADH ⇌ (S)-3-Hydroxyhexadecanoyl-CoA + NAD+ in the cytosol. 3-hydroxyacyl-CoA dehydrogenase (3-oxohexadecanoyl-CoA) (EC 1.1.1.35), encoded by (UEK_RS04160 or UEK_RS07370) and UEK_RS07370.
- (3S)-3-Hydroxyadipyl-CoA + NAD+ → H+ + NADH + 3-Oxoadipyl-CoA in the cytosol. 3-hydroxyadipyl-CoA dehydrogenase (NADH) (EC 1.1.1.35), encoded by (UEK_RS07370 or UEK_RS04160) and UEK_RS07370.
- Acetyl-ACP + H+ + Malonyl-[acyl-carrier protein] → acyl carrier protein + Acetoacetyl-ACP + CO2 in the cytosol. beta-ketoacyl-ACP synthase (EC 2.3.1.41), encoded by UEK_RS11185 and UEK_RS11190.
- Acetoacetyl-ACP + H+ + NADPH ⇌ (3R)-3-Hydroxyacyl-[acyl-carrier protein] + NADP+ in the cytosol. 3-oxoacyl-[acyl-carrier-protein] reductase (n-C4:0) (EC 1.1.1.100), encoded by UEK_RS12910.
- (3R)-3-Hydroxyacyl-[acyl-carrier protein] → But-2-enoyl-[acyl-carrier protein] + H2O in the cytosol. 3-hydroxyacyl-[acyl-carrier-protein] dehydratase (n-C4:0) (EC 4.2.1.59), no gene assigned.
- But-2-enoyl-[acyl-carrier protein] + H+ + NADH → Butyryl-ACP (n-C4:0ACP) + NAD+ in the cytosol. enoyl-[acyl-carrier-protein] reductase (NADH) (n-C4:0) (EC 1.3.1.9), encoded by UEK_RS11320.
- Butyryl-ACP (n-C4:0ACP) + H+ + Malonyl-[acyl-carrier protein] → 3-Oxohexanoyl-[acyl-carrier protein] + acyl carrier protein + CO2 in the cytosol. 3-oxoacyl-[acyl-carrier-protein] synthase (n-C6:0) (EC 2.3.1.41), encoded by UEK_RS11185 and UEK_RS11190.
- 3-Oxohexanoyl-[acyl-carrier protein] + H+ + NADPH ⇌ (R)-3-Hydroxyhexanoyl-[acyl-carrier protein] + NADP+ in the cytosol. 3-oxoacyl-[acyl-carrier-protein] reductase (n-C6:0) (EC 1.1.1.100), encoded by UEK_RS12910.
- (R)-3-Hydroxyhexanoyl-[acyl-carrier protein] → H2O + trans-Hex-2-enoyl-[acyl-carrier protein] in the cytosol. 3-hydroxyacyl-[acyl-carrier-protein] dehydratase (n-C6:0) (EC 4.2.1.59), no gene assigned.
- H+ + NADH + trans-Hex-2-enoyl-[acyl-carrier protein] → Hexanoyl-ACP (n-C6:0ACP) + NAD+ in the cytosol. enoyl-[acyl-carrier-protein] reductase (NADH) (n-C6:0) (EC 1.3.1.9), encoded by UEK_RS11320.
- H+ + Hexanoyl-ACP (n-C6:0ACP) + Malonyl-[acyl-carrier protein] → 3-Oxooctanoyl-[acyl-carrier protein] + acyl carrier protein + CO2 in the cytosol. 3-oxoacyl-[acyl-carrier-protein] synthase (n-C8:0) (EC 2.3.1.41), encoded by UEK_RS11190 and UEK_RS11185.
- 3-Oxooctanoyl-[acyl-carrier protein] + H+ + NADPH ⇌ (R)-3-Hydroxyoctanoyl-[acyl-carrier protein] + NADP+ in the cytosol. 3-oxoacyl-[acyl-carrier-protein] reductase (n-C8:0) (EC 1.1.1.100), encoded by UEK_RS12910.
- (R)-3-Hydroxyoctanoyl-[acyl-carrier protein] → H2O + trans-Oct-2-enoyl-[acyl-carrier protein] in the cytosol. 3-hydroxyacyl-[acyl-carrier-protein] dehydratase (n-C8:0) (EC 4.2.1.59), no gene assigned.
- H+ + NADH + trans-Oct-2-enoyl-[acyl-carrier protein] → NAD+ + Octanoyl-ACP (n-C8:0ACP) in the cytosol. enoyl-[acyl-carrier-protein] reductase (NADH) (n-C8:0) (EC 1.3.1.9), encoded by UEK_RS11320.
- H+ + Malonyl-[acyl-carrier protein] + Octanoyl-ACP (n-C8:0ACP) → 3-Oxodecanoyl-[acyl-carrier protein] + acyl carrier protein + CO2 in the cytosol. 3-oxoacyl-[acyl-carrier-protein] synthase (n-C10:0) (EC 2.3.1.41), encoded by UEK_RS11185 and UEK_RS11190.
- 3-Oxodecanoyl-[acyl-carrier protein] + H+ + NADPH ⇌ (R)-3-Hydroxydecanoyl-[acyl-carrier protein] + NADP+ in the cytosol. 3-oxoacyl-[acyl-carrier-protein] reductase (n-C10:0) (EC 1.1.1.100), encoded by UEK_RS12910.
- (R)-3-Hydroxydecanoyl-[acyl-carrier protein] → H2O + trans-Dec-2-enoyl-[acyl-carrier protein] in the cytosol. 3-hydroxyacyl-[acyl-carrier-protein] dehydratase (n-C10:0) (EC 4.2.1.59), no gene assigned.
- H+ + NADH + trans-Dec-2-enoyl-[acyl-carrier protein] → Decanoyl-ACP (n-C10:0ACP) + NAD+ in the cytosol. enoyl-[acyl-carrier-protein] reductase (NADH) (n-C10:0) (EC 1.3.1.9), encoded by UEK_RS11320.
- Decanoyl-ACP (n-C10:0ACP) + H+ + Malonyl-[acyl-carrier protein] → 3-Oxododecanoyl-[acyl-carrier protein] + acyl carrier protein + CO2 in the cytosol. 3-oxoacyl-[acyl-carrier-protein] synthase (n-C12:0) (EC 2.3.1.41), encoded by UEK_RS11190 and UEK_RS11185.
- 3-Oxododecanoyl-[acyl-carrier protein] + H+ + NADPH ⇌ (R)-3-Hydroxydodecanoyl-[acyl-carrier protein] + NADP+ in the cytosol. 3-oxoacyl-[acyl-carrier-protein] reductase (n-C12:0) (EC 1.1.1.100), encoded by UEK_RS12910.
- (R)-3-Hydroxydodecanoyl-[acyl-carrier protein] → H2O + trans-Dodec-2-enoyl-[acyl-carrier protein] in the cytosol. 3-hydroxyacyl-[acyl-carrier-protein] dehydratase (n-C12:0) (EC 4.2.1.59), no gene assigned.
- H+ + NADH + trans-Dodec-2-enoyl-[acyl-carrier protein] → Dodecanoyl-ACP (n-C12:0ACP) + NAD+ in the cytosol. enoyl-[acyl-carrier-protein] reductase (NADH) (n-C12:0) (EC 1.3.1.9), encoded by UEK_RS11320.
- Dodecanoyl-ACP (n-C12:0ACP) + H+ + Malonyl-[acyl-carrier protein] → 3-Oxotetradecanoyl-[acyl-carrier protein] + acyl carrier protein + CO2 in the cytosol. 3-oxoacyl-[acyl-carrier-protein] synthase (n-C14:0) (EC 2.3.1.41), encoded by UEK_RS11190 and UEK_RS11185.
- 3-Oxotetradecanoyl-[acyl-carrier protein] + H+ + NADPH ⇌ (R)-3-Hydroxytetradecanoyl-[acyl-carrier protein] + NADP+ in the cytosol. 3-oxoacyl-[acyl-carrier-protein] reductase (n-C14:0) (EC 1.1.1.100), encoded by UEK_RS12910.
- (R)-3-Hydroxytetradecanoyl-[acyl-carrier protein] → H2O + trans-Tetradec-2-enoyl-[acyl-carrier protein] in the cytosol. 3-hydroxyacyl-[acyl-carrier-protein] dehydratase (n-C14:0) (EC 4.2.1.59), no gene assigned.
- H+ + NADH + trans-Tetradec-2-enoyl-[acyl-carrier protein] → Myristoyl-ACP (n-C14:0ACP) + NAD+ in the cytosol. enoyl-[acyl-carrier-protein] reductase (NADH) (n-C14:0) (EC 1.3.1.9), encoded by UEK_RS11320.
- H+ + Malonyl-[acyl-carrier protein] + Myristoyl-ACP (n-C14:0ACP) → 3-Oxohexadecanoyl-[acyl-carrier protein] + acyl carrier protein + CO2 in the cytosol. 3-oxoacyl-[acyl-carrier-protein] synthase (n-C16:0) (EC 2.3.1.41), encoded by UEK_RS11185 and UEK_RS11190.
- 3-Oxohexadecanoyl-[acyl-carrier protein] + H+ + NADPH ⇌ R-3-hydroxypalmitoyl-[acyl-carrier protein] + NADP+ in the cytosol. 3-oxoacyl-[acyl-carrier-protein] reductase (n-C16:0) (EC 1.1.1.100), encoded by UEK_RS12910.
- R-3-hydroxypalmitoyl-[acyl-carrier protein] → H2O + trans-Hexadec-2-enoyl-[acyl-carrier protein] in the cytosol. 3-hydroxyacyl-[acyl-carrier-protein] dehydratase (n-C16:0) (EC 4.2.1.59), no gene assigned.
- H+ + NADH + trans-Hexadec-2-enoyl-[acyl-carrier protein] → NAD+ + Palmitoyl-ACP (n-C16:0ACP) in the cytosol. enoyl-[acyl-carrier-protein] reductase (NADH) (n-C16:0) (EC 1.3.1.9), encoded by UEK_RS11320.
- H+ + Malonyl-[acyl-carrier protein] + Palmitoyl-ACP (n-C16:0ACP) → 3-Oxooctadecanoyl-[acyl-carrier protein] + acyl carrier protein + CO2 in the cytosol. 3-oxoacyl-[acyl-carrier-protein] synthase (n-C18:0) (EC 2.3.1.41), encoded by UEK_RS11185 and UEK_RS11190.
- 3-Oxooctadecanoyl-[acyl-carrier protein] + H+ + NADPH ⇌ (R)-3-Hydroxyoctadecanoyl-[acyl-carrier protein] + NADP+ in the cytosol. 3-oxoacyl-[acyl-carrier-protein] reductase (n-C18:0) (EC 1.1.1.100), encoded by UEK_RS12910.
- (R)-3-Hydroxyoctadecanoyl-[acyl-carrier protein] → H2O + trans-octadec-2-enoyl-[acyl-carrier protein] in the cytosol. 3-hydroxyacyl-[acyl-carrier-protein] dehydratase (n-C18:0) (EC 4.2.1.59), no gene assigned.
- H+ + NADH + trans-octadec-2-enoyl-[acyl-carrier protein] → NAD+ + Octadecanoyl-ACP (n-C18:0ACP) in the cytosol. enoyl-[acyl-carrier-protein] reductase (NADH) (n-C18:0) (EC 1.3.1.9), encoded by UEK_RS11320.